Eremothecium_SEED_model (BioSystemsUM/merlinv4_paper): Porphyrin and chlorophyll metabolism
Organism: Toxoplasma gondii ME49
20 reactions and 8 genes.
The model file names no subsystems; reactions are grouped by the subsystem or pathway that their identifiers have in BiGG, VMH, KEGG or MetaCyc, so a group may be only a fragment of its pathway.

1. Uroporphyrinogen I carboxy-lyase (rxn03384_c0), EC 4.1.1.37
   4 H+ + UroporphyrinogenI <-> 4 CO2 + CoproporphyrinogenI  (cytosol_0)
   Genes: TGME49_289940

2. L-Glutamate:tRNA(Glu) ligase (AMP-forming) (rxn06937_c0), EC 6.1.1.17, 6.1.1.24
   ATP + L-Glutamate + tRNA-Glu -> PPi + AMP + H+ + L-Glutamyl-tRNA-Glu  (cytosol_0)
   Genes: TGME49_241870

3. 5 aminolevulinate hydro lyase adding 5 aminolevulinate and cyclizing porphobilinogen forming (rxn00029_c0), EC 4.2.1.24
   2 5-Aminolevulinate -> 2 H2O + H+ + Porphobilinogen  (cytosol_0)
   Genes: PBGS

4. porphobilinogen 4 2 carboxyethyl 3 carboxymethylpyrrol 2 ylmethyltransferase hydrolysing (rxn00060_c0), EC 2.5.1.61, 4.3.1.8
   H2O + 4 Porphobilinogen -> 4 NH3 + Hydroxymethylbilane  (cytosol_0)
   Genes: TGME49_271420

5. Hydroxymethylbilane hydro-lyase(cyclizing) (rxn02264_c0), EC 4.2.1.75
   Hydroxymethylbilane <-> H2O + UroporphyrinogenIII  (cytosol_0)
   Genes: TGME49_213680

6. Uroporphyrinogen-III carboxy-lyase (rxn02288_c0), EC 4.1.1.37
   4 H+ + UroporphyrinogenIII <-> 4 CO2 + CoproporphyrinogenIII  (cytosol_0)
   Genes: TGME49_289940

7. Coproporphyrinogen:oxygen oxidoreductase(decarboxylating) (rxn02303_c0), EC 1.3.3.3
   O2 + 2 H+ + CoproporphyrinogenIII <-> 2 H2O + 2 CO2 + ProtoporphyrinogenIX  (cytosol_0)
   Genes: TGME49_223020

8. S-Adenosyl-L-methionine:uroporphyrin-III C-methyltransferase (rxn02287_c0), EC 2.1.1.107
   2 S-Adenosyl-L-methionine + UroporphyrinogenIII -> 2 S-Adenosyl-homocysteine + Precorrin 2 + H+  (cytosol_0)
   Genes: unknown gene

9. S-Adenosyl-L-methionine:uroporphyrin-III C-methyltransferase (rxn02774_c0), EC 1.3.1.76
   NAD + Precorrin 2 -> 2 H+ + NADH + Sirohydrochlorin  (cytosol_0)
   Genes: unknown gene

10. S-Adenosyl-L-methionine:uroporphyrin-III C-methyltransferase (rxn02056_c0), EC 4.99.1.4
   Fe2+ + Sirohydrochlorin -> 2 H+ + Siroheme  (cytosol_0)
   Genes: unknown gene

11. precorrin-8X methylmutase (rxn04052_c0), EC 5.4.1.2, 5.4.99.60
   2 H+ + Cobalt-precorrin 8 <-> Cobyrinate  (cytosol_0)
   Genes: GPM1

12. Precorrin 8X 11,12-methylmutase (rxn03512_c0), EC 5.4.1.2, 5.4.99.61
   3 H+ + Precorrin 8 <-> Hydrogenobyrinate  (cytosol_0)
   Genes: GPM1

13. Fe(II):oxygen oxidoreductase (rxn00056_c0), EC 1.16.3.1
   4 fe3 + 2 H2O -> 4 Fe2+ + 4 H+ + O2  (cytosol_0)
   Genes: unknown gene

14. protoheme ferro lyase protoporphyrin forming (rxn00224_c0), EC 4.99.1.1
   Protoporphyrin + Fe2+ <-> Heme + 2 H+  (cytosol_0)
   Genes: TGME49_258650

15. ATP:cobinamide Cobeta-adenosyltransferase (rxn05029_c0), EC 2.5.1.17
   ATP + Cobinamide + H+ -> Adenosyl cobinamide + Triphosphate  (cytosol_0)
   Genes: unknown gene

16. Adenosyl cobinamide kinase (rxn03536_c0), EC 2.7.1.156
   Adenosyl cobinamide + ATP -> Adenosyl cobinamide phosphate + ADP + H+  (cytosol_0)
   Genes: unknown gene

17. Adenosyl cobinamide phosphate guanyltransferase (rxn03537_c0), EC 2.7.7.62
   GTP + Adenosyl cobinamide phosphate -> H+ + PPi + Adenosylcobinamide-GDP  (cytosol_0)
   Genes: unknown gene

18. Adenosylcobalamin 5'-phosphate synthase (rxn03538_c0), EC 2.7.8.26
   Adenosylcobinamide-GDP + alpha-Ribazole -> H+ + Calomide + GMP  (cytosol_0)
   Genes: unknown gene

19. Nicotinate nucleotide dimethylbenzimidazole phospho D ribosyltransferase (rxn02897_c0), EC 2.4.2.21
   Dimethylbenzimidazole + Nicotinate ribonucleotide -> H+ + Niacin + alpha-Ribazole 5'-phosphate  (cytosol_0)
   Genes: unknown gene

20. alpha-ribazole 5-phosphate phosphatase (rxn03150_c0), EC 3.1.3.73
   alpha-Ribazole 5'-phosphate + H2O -> alpha-Ribazole + Phosphate  (cytosol_0)
   Genes: unknown gene

Genes: TGME49_289940, TGME49_271420, TGME49_213680, TGME49_241870, PBGS, GPM1, TGME49_223020, TGME49_258650